A KEGG organism pathway
Organism: Shigella flexneri 8401 (serotype 5b) (Prokaryotes > Bacteria > Enterobacteria > Shigella)
Genes are placed on KEGG's reference pathway by orthology. The organism may not use every step.

[Reaction sequence 1]
Step 1: GDP-mannose => GDP-4-dehydro-6-deoxy-D-mannose. GDP-mannose <=> GDP-4-dehydro-6-deoxy-D-mannose + H2O (R00888, EC 4.2.1.47). Catalysed by GDPmannose 4,6-dehydratase: gmd (SFV_2110).
Step 2: GDP-4-dehydro-6-deoxy-D-mannose => GDP-L-fucose. GDP-L-fucose + NADP+ <=> GDP-4-dehydro-6-deoxy-D-mannose + NADPH + H+ (R05692, EC 1.1.1.271). Catalysed by GDP-L-fucose synthase: wcaG (SFV_2109).

[Reaction sequence 2 (genes listed for only part of it)]
Step 1: D-Fructose 6-phosphate <=> D-Mannose 6-phosphate. D-Mannose 6-phosphate <=> D-Fructose 6-phosphate (R00772, EC 5.3.1.8). Catalysed by mannose-6-phosphate isomerase: manA (SFV_1629).
Step 2: D-Mannose 6-phosphate <=> D-Mannose 1-phosphate. Reaction R01818. No gene is listed for this step.
Step 3: D-Mannose 1-phosphate => GDP-mannose. GTP + D-Mannose 1-phosphate <=> Diphosphate + GDP-mannose (R00885, EC 2.7.7.13). Catalysed by mannose-1-phosphate guanylyltransferase: cpsB (SFV_2106).

[Further reactions]
* D-Fructose => D-Fructose 6-phosphate. ATP + D-Fructose <=> ADP + D-Fructose 6-phosphate (R00760, EC 2.7.1.4). Catalysed by fructokinase: yajF (SFV_0359), SFV_2420.
* D-Fructose 6-phosphate => D-Fructose 1,6-bisphosphate. ATP + D-Fructose 6-phosphate <=> ADP + D-Fructose 1,6-bisphosphate (R00756, EC 2.7.1.11). Catalysed by 6-phosphofructokinase 1: pfkA (SFV_3578); 6-phosphofructokinase 2: pfkB (SFV_1498).
* D-Fructose 1,6-bisphosphate => D-Fructose 6-phosphate. D-Fructose 1,6-bisphosphate + H2O <=> D-Fructose 6-phosphate + Orthophosphate (R00762, EC 3.1.3.11). Catalysed by fructose-1,6-bisphosphatase II: yggF (SFV_2982), glpX (SFV_3996); fructose-1,6-bisphosphatase I: fbp (SFV_4259).
* D-Fructose 1,6-bisphosphate <=> D-Glyceraldehyde 3-phosphate. D-Fructose 1,6-bisphosphate <=> Glycerone phosphate + D-Glyceraldehyde 3-phosphate (R01068, EC 4.1.2.13). Catalysed by fructose-bisphosphate aldolase, class II: fba (SFV_2971); fructose-bisphosphate aldolase, class I: SFV_2152.
* D-Glyceraldehyde 3-phosphate <=> Glycerone phosphate (R01015, EC 5.3.1.1). Catalysed by triosephosphate isomerase (TIM): tpiA (SFV_3575).
* D-Fructose 1-phosphate <=> Glycerone phosphate + D-Glyceraldehyde (R02568, EC 4.1.2.13). Catalysed by fructose-bisphosphate aldolase, class II: fba; fructose-bisphosphate aldolase, class I: SFV_2152.
* D-Fructose 1-phosphate => D-Fructose 1,6-bisphosphate. ATP + D-Fructose 1-phosphate <=> ADP + D-Fructose 1,6-bisphosphate (R13203, EC 2.7.1.56). Catalysed by 1-phosphofructokinase: fruK (SFV_2243).
* D-Fructose => D-Fructose 1-phosphate. Protein N(pi)-phospho-L-histidine + D-Fructose <=> Protein histidine + D-Fructose 1-phosphate (R03232, EC 2.7.1.202). Catalysed by fructose PTS system EIIBC or EIIC component: fruA (SFV_2242).
* D-Mannose => D-Mannose 6-phosphate. Protein N(pi)-phospho-L-histidine + D-Mannose <=> Protein histidine + D-Mannose 6-phosphate (R02630, EC 2.7.1.191). Catalysed by mannose PTS system EIIAB component: manX (SFV_1412); mannose PTS system EIIC component: manY (SFV_1411); mannose PTS system EIID component: manZ (SFV_1410).
* L-Rhamnose <=> L-Rhamnulose (R02437, EC 5.3.1.14). Catalysed by L-rhamnose isomerase: rhaA (SFV_3592).
* L-Rhamnulose => L-Rhamnulose 1-phosphate. ATP + L-Rhamnulose <=> ADP + L-Rhamnulose 1-phosphate (R03014, EC 2.7.1.5). Catalysed by rhamnulokinase: rhaB (SFV_3591).
* L-Rhamnulose 1-phosphate => (S)-Lactaldehyde + Glycerone phosphate. L-Rhamnulose 1-phosphate <=> Glycerone phosphate + (S)-Lactaldehyde (R02263, EC 4.1.2.19). Catalysed by rhamnulose-1-phosphate aldolase: rhaD (SFV_3593).
* 2-Dehydro-3-deoxy-L-rhamnonate => (S)-Lactaldehyde. 2-Dehydro-3-deoxy-L-rhamnonate <=> (S)-Lactaldehyde + Pyruvate (R02261, EC 4.1.2.53). Catalysed by 2-dehydro-3-deoxy-L-rhamnonate aldolase: SFV_2317.
* D-Sorbitol => Sorbitol 6-phosphate. Protein N(pi)-phospho-L-histidine + D-Sorbitol <=> Protein histidine + Sorbitol 6-phosphate (R05820, EC 2.7.1.198). Catalysed by glucitol/sorbitol PTS system EIIA component: srlB (SFV_2801); glucitol/sorbitol PTS system EIIC component: srlA (SFV_2803).
* Sorbitol 6-phosphate <=> Sorbose 1-phosphate. Sorbitol 6-phosphate + NADP+ <=> Sorbose 1-phosphate + NADPH + H+ (R03234, EC 1.1.1.-). Catalysed by L-sorbose 1-phosphate reductase: SFV_2983, sorE (SFV_4093).
* Sorbitol 6-phosphate <=> D-Fructose 6-phosphate. Sorbitol 6-phosphate + NAD+ <=> D-Fructose 6-phosphate + NADH + H+ (R07133, EC 1.1.1.140). Catalysed by sorbitol-6-phosphate 2-dehydrogenase: srlD (SFV_2800), sorD (SFV_4098).
* L-Fucose <=> L-Fuculose (R03163, EC 5.3.1.25, 5.3.1.3). Catalysed by L-fucose/D-arabinose isomerase: fucI (SFV_2881).
* L-Fuculose 1-phosphate => (S)-Lactaldehyde + Glycerone phosphate. L-Fuculose 1-phosphate <=> Glycerone phosphate + (S)-Lactaldehyde (R02262, EC 4.1.2.17). Catalysed by L-fuculose-phosphate aldolase: fucA (SFV_2879).
* L-Sorbose => Sorbose 1-phosphate. Protein N(pi)-phospho-L-histidine + L-Sorbose <=> Protein histidine + Sorbose 1-phosphate (R04076, EC 2.7.1.206). Catalysed by sorbose PTS system EIIA component: sorF (SFV_4097); sorbose PTS system EIIB component: sorB (SFV_4096); sorbose PTS system EIIC component: sorA (SFV_4095); sorbose PTS system EIID component: sorM (SFV_4094).
* alpha-L-Fucopyranose <=> beta-L-Fucopyranose (R10764, EC 5.1.3.29). Catalysed by L-fucose mutarotase: fucU (SFV_2883).
* D-Mannitol 1-phosphate <=> D-Fructose 6-phosphate. D-Mannitol 1-phosphate + NAD+ <=> D-Fructose 6-phosphate + NADH + H+ (R00758, EC 1.1.1.17). Catalysed by mannitol-1-phosphate 5-dehydrogenase: mtlD (SFV_3937).
* D-Mannitol 1-phosphate <=> Mannitol. D-Mannitol 1-phosphate + H2O <=> Mannitol + Orthophosphate (R02167, EC 3.1.3.22). Catalysed by mannitol-1-/sugar-/sorbitol-6-phosphatase: yfbT (SFV_2360); mannitol-1-/sugar-/sorbitol-6-/2-deoxyglucose-6-phosphatase: yniC (SFV_1494).
* Mannitol => D-Mannitol 1-phosphate. Protein N(pi)-phospho-L-histidine + Mannitol <=> Protein histidine + D-Mannitol 1-phosphate (R02704, EC 2.7.1.197). Catalysed by mannitol PTS system EIICBA or EIICB component: mtlA (SFV_3938).

This pathway is Fructose and mannose metabolism - Shigella flexneri 8401 (serotype 5b).
KEGG pathway sfv00051
Class: Metabolism > Carbohydrate metabolism

[Modules complete in this genome]
* GDP-L-Fuc biosynthesis, GDP-Man => GDP-L-Fuc (M01016)
